Triacylglycerol Degradation TG(20:0/22:1(13Z)/16:0) (SMP0013605, PW014469)

Organism: Arabidopsis thaliana
Category: Metabolite Pathway / Metabolic

Description
In higher plants, the primary seed storage reserve is triacylglycerol rather than carbohydrates. Thus, triacylglycerol degradation is an important pathway from which plants obtain energy for growth. First, triacylglycerol lipase, an enzyme localized to the oil body (storage vacuole) membrane, catalyzes the conversion of a triglyceride into a 1,2-diglyceride. Second, the predicted enzyme diglyceride lipase (coloured orange in the image) is theorized to catalyze the conversion of a 1,2-diglyceride iinto a 2-acylglycerol. Third, a 2-acylglycerol is spontaneously converted into a 1-monoglyceride. Fourth, acylhydrolase catalyzes the conversion of a 1-monoglyceride into glycerol. Fifth, glycerol kinase catalyzes the conversion of glycerol into glycerol 3-phosphate. Sixth, glycerol-3-phosphate dehydrogenase (coloured dark green in the image), localized to the mitochondrial inner membrane, catalyzes the conversion of glycerol 3-phosphate into glycerone phosphate.

Proteins
glycerol kinase (NHO1, Q9M8L4); acylhydrolase (DSEL, O49523); glycerol 3-phosphate transporter (?, Z0Z000); glycerol-3-phosphate dehydrogenase (SDP6, Q9SS48); diglyceride lipase (?, Z0Z000); triacylglycerol lipase (SDP1, Q9LZA6)

Metabolites
Adenosine diphosphate; Adenosine triphosphate; Arachidic acid; DG(20:0/22:1(13Z)/0:0); Erucic acid; Glycerol; Glycerol 3-phosphate; Glycerone phosphate; Hydrogen Ion; MG(0:0/22:1(13Z)/0:0); MG(22:1(13Z)/0:0/0:0); Palmitic acid; TG(20:0/22:1(13Z)/16:0); Water; an electron-transfer quinone; electron-transfer quinol

Reactions
1. Water + TG(20:0/22:1(13Z)/16:0) => Palmitic acid + Hydrogen Ion + DG(20:0/22:1(13Z)/0:0); catalysed by triacylglycerol lipase (SDP1); EC 3.1.1.3
2. Water + DG(20:0/22:1(13Z)/0:0) => Arachidic acid + MG(0:0/22:1(13Z)/0:0) + Hydrogen Ion; catalysed by diglyceride lipase (?); EC 3.1.1.34/3.1.1.79
3. MG(0:0/22:1(13Z)/0:0) => MG(22:1(13Z)/0:0/0:0); spontaneous
4. Water + MG(22:1(13Z)/0:0/0:0) => Glycerol + Hydrogen Ion + Erucic acid; catalysed by acylhydrolase (DSEL); EC 3.1.1.23
5. Glycerol + Adenosine triphosphate <=> Adenosine diphosphate + Hydrogen Ion + Glycerol 3-phosphate; catalysed by glycerol kinase (NHO1); EC 2.7.1.30
6. Transport: Glycerol 3-phosphate [Cytosol] => Glycerol 3-phosphate [Mitochondrial Inner Membrane]; transporter: glycerol 3-phosphate transporter (?)
7. Glycerol 3-phosphate + an electron-transfer quinone => Glycerone phosphate + electron-transfer quinol; catalysed by glycerol-3-phosphate dehydrogenase (SDP6); EC 1.1.5.3

Linked pathways
diacylglycerol and triacylglycerol biosynthesis via TG(20:0/22:1(13Z)/16:0)

References
PMID 22303259, PMID 21477884, PMID 14756771, PMID 12586344, PMID 11130712, PMID 27862469, PMID 11130713